S-Adenosyl-L-Methionine Biosynthesis (SMP0452220)

Organism: Succinatimonas hippei YIT 12066
Category: Metabolite Pathway / Metabolic
Propagated by homology from SMP0000857

Summary:
S-adenosyl-L-methionine biosynthesis(SAM) is synthesized in the cytosol of the cell from L-methionine and ATP. This reaction is catalyzed by methionine adenosyltransferase. L methione is taken up from the environment through a complex reaction coupled transport and then proceeds too synthesize the s adenosylmethionine through a adenosylmethionine synthase. S-adenosylmethionine then interacts with a hydrogen ion through an adenosylmethionine decarboxylase resulting in a carbon dioxide and a S-adenosyl 3-methioninamine. This compound interacts with a putrescine through a spermidine synthase resulting in a spermidine, a hydrogen ion and a S-methyl-5'-thioadenosine. The latter compound is degraded by interacting with a water molecule through a 5' methylthioadenosine nucleosidase resulting in an adenine and a S-methylthioribose which is then release into the environment